One subsystem of Nostoc-punctiforme (paromita98/RECONSTRUCTION-OF-GENOME-SCALE-METABOLIC-MODEL), a genome-scale metabolic model of Nostoc punctiforme: 9 reactions and 4 genes.

reaction | equation | compartment | EC | gene rule | PMID
L-phenylalanine ammonia-lyase (trans-cinnamate-forming) | L-Phenylalanine => NH3 + (E)-Cinnamate | cytosol | 4.3.1.25, 4.3.1.24 | NC_010628_1_2512800_2511094 | -
trans-Cinnamate:CoA ligase (AMP-forming) | ATP + CoA + (E)-Cinnamate => PPi + H+ + AMP + Cinnamoyl-CoA | cytosol | 6.2.1.12 | - | -
4-Coumarate:CoA ligase (AMP-forming) | ATP + CoA + 4-Coumarate => PPi + H+ + AMP + 4-Coumaroyl-CoA | cytosol | 6.2.1.12 | - | -
Caffeate:CoA ligase (AMP-forming) | ATP + CoA + Caffeate => PPi + H+ + AMP + Caffeoyl-CoA | cytosol | 6.2.1.12 | - | -
S-Adenosyl-L-methionine:caffeoyl-CoA 3-O-methyltransferase | S-Adenosyl-L-methionine + Caffeoyl-CoA <=> H+ + S-Adenosyl-homocysteine + Feruloyl-CoA | cytosol | 2.1.1.104 | NC_010628_1_4522002_4521349 or NC_010628_1_4637870_4637223 | -
S-adenosyl-L-methionine:caffeoyl-CoA 3-O-methyltransferase | S-Adenosyl-L-methionine + 5-Hydroxyferuloyl-CoA <=> 2 H+ + S-Adenosyl-homocysteine + Sinapoyl-CoA | cytosol | 2.1.1.104 | NC_010628_1_4522002_4521349 or NC_010628_1_4637870_4637223 | -
Ferulate:CoA ligase (AMP-forming) | ATP + CoA + Ferulate => PPi + H+ + AMP + Feruloyl-CoA | cytosol | 6.2.1.34 | NC_010628_1_2510870_2509419 | -
Sinapate:CoA ligase (AMP-forming) | ATP + CoA + Sinapate => PPi + H+ + AMP + Sinapoyl-CoA | cytosol | 6.2.1.12 | - | -
4-coumarate:CoA ligase (AMP-forming) | ATP + CoA + 5-Hydroxyferulate => PPi + AMP + 5-Hydroxyferuloyl-CoA | cytosol | 6.2.1.12 | - | -

Subsystem: coumarins biosynthesis (engineered)